Organism: Bos taurus
Category: Metabolic
Propagated by homology from PW037733

Summary:
A triglyceride (TG, triacylglycerol, TAG, or triacylglyceride) is an ester derived from glycerol and three fatty acids. Triglycerides are the main constituents of body fat in humans and other animals, as well as vegetable fat. They are also present in the blood to enable the bidirectional transference of adipose fat and blood glucose from the liver, and are a major component of human skin oils. (Wikipedia) De novo biosynthesis of triglycerides is also known as the phosphatidic acid pathway, and it is mainly associated with the liver and adipose tissue. All membrane-localized enzymes are coloured dark green in the image. First, dihydroxyacetone phosphate (or glycerone phosphate) from glycolysis is used by the cytosolic enzyme glycerol-3-phosphate dehydrogenase [NAD(+)] to synthesize sn-glycerol 3-phosphate. Second, the mitochondrial outer membrane enzyme glycerol-3-phosphate acyltransferase esterifies an acyl-group to the sn-1 position of sn-glycerol 3-phosphate to form 1-acyl-sn-glycerol 3-phosphate (lysophosphatidic acid or LPA). The next three steps are localized to the endoplasmic reticulum membrane. The enzyme 1-acyl-sn-glycerol-3-phosphate acyltransferase converts LPA into phosphatidic acid (1,2-diacyl-sn-glycerol 3-phosphate) by esterifying an acyl-group to the sn-2 position of the glycerol backbone. Next, magnesium-dependent phosphatidate phosphatase catalyzes the conversion of phosphatidic acid into diacylglycerol. Last, the enzyme diacylglycerol O-acyltransferase synthesizes triacylglycerol from diacylglycerol and a fatty acyl-CoA.

Proteins:
Glycerol-3-phosphate dehydrogenase [NAD(+)], cytoplasmic (GPD1, Q5EA88)

Metabolites:
Coenzyme A; DG(22:1(13Z)/15:0/0:0); Dihydroxyacetone phosphate; Eicosadienoyl-CoA; Erucoyl-CoA; Glycerol 3-phosphate; Hydrogen Ion; LysoPA(22:1(13Z)/0:0); NAD; NADH; PA(22:1(13Z)/15:0); Pentadecanoyl-CoA; Phosphate; TG(22:1(13Z)/15:0/20:2(11Z,14Z)); Water

Reactions among these elements:
1. Dihydroxyacetone phosphate + NADH => Glycerol 3-phosphate + NAD; catalysed by Glycerol-3-phosphate dehydrogenase [NAD(+)], cytoplasmic (GPD1)
2. Erucoyl-CoA + Glycerol 3-phosphate => Coenzyme A + LysoPA(22:1(13Z)/0:0); catalysed by Glycerol-3-phosphate acyltransferase (GNPAT)
3. LysoPA(22:1(13Z)/0:0) + Pentadecanoyl-CoA => Coenzyme A + PA(22:1(13Z)/15:0); catalysed by 1-Acyl-sn-glycerol-3-phosphate acyltransferase
4. PA(22:1(13Z)/15:0) + Water => DG(22:1(13Z)/15:0/0:0) + Phosphate; catalysed by Phosphatidate phosphatase
5. DG(22:1(13Z)/15:0/0:0) + Eicosadienoyl-CoA => TG(22:1(13Z)/15:0/20:2(11Z,14Z)) + Coenzyme A; catalysed by Diacylglycerol O-acyltransferase

Pathway: De Novo Triacylglycerol Biosynthesis TG(22:1(13Z)/15:0/20:2(11Z,14Z)) (PW163383)